mycobacterial sulfolipid biosynthesis in an organism or community that the file does not name
Subsystem of akk_GCF_018847155.1 (Zhangjyfree/fast-mic-manuscript), a genome-scale metabolic model of an organism or community that the file does not name. It holds 6 reactions and 4 genes.

reaction | equation | compartment | EC | gene rule | PMID
rxn06556_c0: Dodecanoyl-[acyl-carrier-protein] hydrolase | H2O + Dodecanoyl-ACP => H+ + ACP + ddca | cytosol | 3.1.2.21 | NZ_CP072024_1_2017 or NZ_CP072024_1_633 or NZ_CP072024_1_645 or NZ_CP072024_1_855 | -
rxn08433_c0: fatty-acyl-ACP hydrolase | H2O + Decanoyl-ACP => H+ + ACP + Decanoate | cytosol | 3.1.2.14 | - | -
rxn08434_c0: fatty-acyl-ACP hydrolase | H2O + Myristoyl-ACP => H+ + ACP + Myristic acid | cytosol | 3.1.2.14 | - | -
rxn08438_c0: fatty-acyl-ACP hydrolase | H2O + Octanoyl-ACP => H+ + ACP + octanoate | cytosol | 3.1.2.14 | - | -
rxn09456_c0: fatty-acyl-ACP hydrolase | H2O + Octadecanoyl-ACP => H+ + ACP + ocdca | cytosol | 3.1.2.14 | - | -
rxn34724_c0: RXN-9548 | H2O + Stearoyl-[acyl-carrier protein] => H+ + ACP + ocdca | cytosol | 3.1.2.14 | - | -